De Novo Triacylglycerol Biosynthesis TG(20:3(5Z,8Z,11Z)/18:1(9Z)/18:2(9Z,12Z)) (SMP0172037, PW173706)

Organism: Rattus norvegicus
Category: Metabolite Pathway / Metabolic
Propagated by homology from SMP0023147

Reactions among these elements
1. Dihydroxyacetone phosphate + NADH => Glycerol 3-phosphate + NAD; catalyst: Glycerol-3-phosphate dehydrogenase [NAD(+)], cytoplasmic
2. Meadoyl-CoA + Glycerol 3-phosphate => Coenzyme A + LysoPA(20:3(5Z,8Z,11Z)/0:0); catalyst: Glycerol-3-phosphate acyltransferase (Gpat2)
3. LysoPA(20:3(5Z,8Z,11Z)/0:0) + Oleoyl-CoA => Coenzyme A + PA(20:3(5Z,8Z,11Z)/18:1(9Z)); catalyst: 1-Acyl-sn-glycerol-3-phosphate acyltransferase
4. PA(20:3(5Z,8Z,11Z)/18:1(9Z)) + Water => DG(20:3(5Z,8Z,11Z)/18:1(9Z)/0:0) + Phosphate; catalyst: Phosphatidate phosphatase
5. DG(20:3(5Z,8Z,11Z)/18:1(9Z)/0:0) + Linoleoyl-CoA => TG(20:3(5Z,8Z,11Z)/18:1(9Z)/18:2(9Z,12Z)) + Coenzyme A; catalyst: Diacylglycerol O-acyltransferase

Proteins
Glycerol-3-phosphate dehydrogenase [NAD(+)], cytoplasmic (Gpd1, Q5I0F4)

Metabolites
Coenzyme A; DG(20:3(5Z,8Z,11Z)/18:1(9Z)/0:0); Dihydroxyacetone phosphate; Glycerol 3-phosphate; Hydrogen Ion; Linoleoyl-CoA; LysoPA(20:3(5Z,8Z,11Z)/0:0); Meadoyl-CoA; NAD; NADH; Oleoyl-CoA; PA(20:3(5Z,8Z,11Z)/18:1(9Z)); Phosphate; TG(20:3(5Z,8Z,11Z)/18:1(9Z)/18:2(9Z,12Z)); Water

Summary
A triglyceride (TG, triacylglycerol, TAG, or triacylglyceride) is an ester derived from glycerol and three fatty acids. Triglycerides are the main constituents of body fat in humans and other animals, as well as vegetable fat. They are also present in the blood to enable the bidirectional transference of adipose fat and blood glucose from the liver, and are a major component of human skin oils. (Wikipedia) De novo biosynthesis of triglycerides is also known as the phosphatidic acid pathway, and it is mainly associated with the liver and adipose tissue. All membrane-localized enzymes are coloured dark green in the image. First, dihydroxyacetone phosphate (or glycerone phosphate) from glycolysis is used by the cytosolic enzyme glycerol-3-phosphate dehydrogenase [NAD(+)] to synthesize sn-glycerol 3-phosphate. Second, the mitochondrial outer membrane enzyme glycerol-3-phosphate acyltransferase esterifies an acyl-group to the sn-1 position of sn-glycerol 3-phosphate to form 1-acyl-sn-glycerol 3-phosphate (lysophosphatidic acid or LPA). The next three steps are localized to the endoplasmic reticulum membrane. The enzyme 1-acyl-sn-glycerol-3-phosphate acyltransferase converts LPA into phosphatidic acid (1,2-diacyl-sn-glycerol 3-phosphate) by esterifying an acyl-group to the sn-2 position of the glycerol backbone. Next, magnesium-dependent phosphatidate phosphatase catalyzes the conversion of phosphatidic acid into diacylglycerol. Last, the enzyme diacylglycerol O-acyltransferase synthesizes triacylglycerol from diacylglycerol and a fatty acyl-CoA.

References
PMID 15057822, PMID 22673903